Folate metabolism in Klebsiella pneumoniae UHKPC57
Subsystem of AGORA2 Klebsiella pneumoniae UHKPC57, a genome-scale metabolic model of Klebsiella pneumoniae UHKPC57, version 2.01. It holds 29 reactions and 39 genes.
Reactions are grouped by the subsystem they have in other AGORA2 strains.

1. 4-amino-4-deoxychorismate synthase (ADCS), EC 2.6.1.85
   chorismate + L-glutamine -> 4-amino-4-deoxychorismate + L-glutamate  (cytoplasm)
   Genes: 1284817.3.265_21.peg or 1284817.3.811_22.peg

2. 4-aminobenzoate synthase (ADCL), EC 4.1.3.38
   4-amino-4-deoxychorismate -> 4-Aminobenzoate + proton + Pyruvate  (cytoplasm)
   Genes: 1284817.3.3261.peg

3. dihydropteroate synthase (DHPS), EC 2.5.1.15
   2-Amino-4-hydroxy-6-hydroxymethyl-7,8-dihydropteridine + 4-Aminobenzoate -> Dihydropteroate + Water  (cytoplasm)
   Genes: HK60_RS15110 or WP_002918371.1 or WP_002898157.1

4. dihydrofolate synthase (DHFS), EC 6.3.2.12
   ATP + Dihydropteroate + L-glutamate -> ADP + 7,8-Dihydrofolate + proton + hydrogenphosphate  (cytoplasm)
   Genes: 1284817.3.4953_11_19.peg

5. dihydrofolate reductase (DHFOR2), EC 1.5.1.3
   7,8-Dihydrofolate + Nicotinamide adenine dinucleotide phosphate <-> Folate + Nicotinamide adenine dinucleotide phosphate - reduced  (cytoplasm)
   Genes: HK60_RS05035 or WP_004179009.1 or HK60_RS13380 or WP_002888320.1 or HK60_RS0128070

6. Dihydrofolate Reductase (DHFR), EC 1.5.1.3
   7,8-Dihydrofolate + proton + Nicotinamide adenine dinucleotide phosphate - reduced <-> Nicotinamide adenine dinucleotide phosphate + 5,6,7,8-Tetrahydrofolate  (cytoplasm)
   Genes: 1284817.3.2673_12.peg

7. 5-Formyltetrahydrofolate:L-glutamate N-formiminotransferase (5MTHFGLUNFT)
   5-formyltetrahydrofolate(2-) + L-glutamate <-> proton + N-Formyl-L-glutamate + 5,6,7,8-Tetrahydrofolate  (cytoplasm)
   Genes: WP_004150007.1 or HK60_RS01440

8. TetrahydrofolateL-glutamate gamma-ligase (ADP-forming) (FPGS_tm), EC 6.3.2.17
   ATP + L-glutamate + 5,6,7,8-Tetrahydrofolate -> ADP + proton + hydrogenphosphate + Tetrahydrofolyl-[Glu](2)  (cytoplasm)
   Genes: 1284817.3.4953_11_19.peg

9. Glutamate formiminotransferase (EC 2.1.2.5) @ Glutamate formyltransferase (GLUFORT)
   5-Formiminotetrahydrofolate + L-glutamate <-> N-Formimidoyl-L-glutamate + proton + 5,6,7,8-Tetrahydrofolate  (cytoplasm)
   Genes: HK60_RS01440 or WP_004150007.1

10. Glycine Cleavage System (GLYCL), EC 2.1.2.10
   Glycine + Nicotinamide adenine dinucleotide + 5,6,7,8-Tetrahydrofolate -> Carbon dioxide + 5,10-Methylenetetrahydrofolate + Nicotinamide adenine dinucleotide - reduced + Ammonium  (cytoplasm)
   Genes: WP_004180373.1 or WP_004145656.1 or HK60_RS14355

11. methylenetetrahydrofolate reductase NADPH2 (METFR), EC 1.5.1.20
   5-Methyltetrahydrofolate + Nicotinamide adenine dinucleotide phosphate <-> 2 proton + 5,10-Methylenetetrahydrofolate + Nicotinamide adenine dinucleotide phosphate - reduced  (cytoplasm)
   Genes: WP_002882952.1 or HK60_RS18495

12. Methylenetetrahydrofolate Dehydrogenase (NADP) (MTHFD), EC 1.5.1.5
   5,10-Methylenetetrahydrofolate + Nicotinamide adenine dinucleotide phosphate <-> 5,10-Methenyltetrahydrofolate + Nicotinamide adenine dinucleotide phosphate - reduced  (cytoplasm)
   Genes: HK60_RS08210 and HK60_RS08210

13. aminomethyltransferase (FOMETR)
   5-formyltetrahydrofolate(2-) + proton <-> Water + 5,10-Methenyltetrahydrofolate  (cytoplasm)
   Genes: HK60_RS14355 or WP_004145656.1

14. Methenyltetrahydrofolate Cyclohydrolase (MTHFC), EC 3.5.4.9
   Water + 5,10-Methenyltetrahydrofolate <-> 10-Formyltetrahydrofolate + proton  (cytoplasm)
   Genes: HK60_RS08210 and HK60_RS08210

15. Folylpolyglutamate Synthetase (10Fthf) (FPGS7), EC 6.3.2.17
   10-Formyltetrahydrofolate + ATP + 4 L-glutamate -> 10-formyltetrahydrofolate-[Glu](5) + ADP + 3 Water + proton + hydrogenphosphate  (cytoplasm)
   Genes: HK60_RS02240 and HK60_RS02240

16. formyltetrahydrofolate deformylase (FTHFD), EC 3.5.1.10
   10-Formyltetrahydrofolate + Water -> Formate + proton + 5,6,7,8-Tetrahydrofolate  (cytoplasm)
   Genes: WP_004151854.1 or HK60_RS25465

17. rxn03005 (THFHL)
   N2-Formyl-N1-(5-phospho-D-ribosyl)glycinamide + 2 proton + 5,6,7,8-Tetrahydrofolate <-> N1-(5-Phospho-D-ribosyl)glycinamide + Water + 5,10-Methenyltetrahydrofolate  (cytoplasm)
   Genes: HK60_RS14355 or WP_004145656.1

18. dihydropteroate synthase (FOLD3), EC 2.5.1.15
   2-Amino-4-hydroxy-6-hydroxymethyl-7,8-dihydropteridine diphosphate + 4-Aminobenzoate -> Dihydropteroate + Diphosphate  (cytoplasm)
   Genes: 1284817.3.2318.peg

19. alkaline phosphatase (Dihydroneopterin) (AKP1), EC 3.1.3.1
   7,8-dihydroneopterin 3-triphosphate(4-) + 3 Water -> Dihydroneopterin + 2 proton + 3 hydrogenphosphate  (cytoplasm)
   Genes: HK60_RS16100 or WP_020806146.1 or WP_002902516.1

20. dihydroneopterin aldolase (DHNPA), EC 4.1.2.25
   Dihydroneopterin -> 2-Amino-4-hydroxy-6-hydroxymethyl-7,8-dihydropteridine + glycolaldehyde  (cytoplasm)
   Genes: 1284817.3.2810_7.peg

21. 2-amino-4-hydroxy-6-hydroxymethyldihydropteridine diphosphokinase (HPPK), EC 2.7.6.3
   2-Amino-4-hydroxy-6-hydroxymethyl-7,8-dihydropteridine + ATP -> 2-Amino-4-hydroxy-6-hydroxymethyl-7,8-dihydropteridine diphosphate + AMP + proton  (cytoplasm)
   Genes: 1284817.3.3461.peg

22. Meso-diaminopimelate D-dehydrogenase (DAPMDH), EC 1.4.1.16
   meso-2,6-Diaminoheptanedioate + Water + Nicotinamide adenine dinucleotide phosphate <-> proton + L-2-Amino-6-oxopimelate + Nicotinamide adenine dinucleotide phosphate - reduced + Ammonium  (cytoplasm)
   Genes: 1284817.3.1554.peg

23. Dihydroneopterin triphosphate pyrophosphatase (DNTPPA), EC 3.6.1.-
   7,8-dihydroneopterin 3-triphosphate(4-) + Water -> Dihydroneopterin monophosphate + proton + Diphosphate  (cytoplasm)

24. Dihydroneopterin monophosphate dephosphorylase (DNMPPA), EC 3.6.1.-
   Dihydroneopterin monophosphate + Water -> Dihydroneopterin + hydrogenphosphate  (cytoplasm)

25. 5-Formethyltetrahydrofolate Cyclo-Ligase (FTHFCL), EC 6.3.3.2
   5-formyltetrahydrofolate(2-) + ATP -> ADP + 5,10-Methenyltetrahydrofolate + hydrogenphosphate  (cytoplasm)
   Genes: HK60_RS25990 or WP_004144746.1 or WP_004180022.1 or HK60_RS12500 or WP_004179976.1

26. GTP 7, 8-8, 9-Dihydrolase (r0120), EC 3.5.4.16
   GTP + Water -> Formamidopyrimidine nucleoside triphosphate  (cytoplasm)
   Genes: HK60_RS10975 or WP_020324369.1 or HK60_RS11160

27. Formamidopyrimidine Nucleoside Triphosphate 7, 8-8, 9-Dihydrolase (r0775), EC 3.5.4.16
   Formamidopyrimidine nucleoside triphosphate + Water -> 2,5-Diaminopyrimidine nucleoside triphosphate + Formate + proton  (cytoplasm)
   Genes: HK60_RS10975 or WP_020324369.1 or HK60_RS11160

28. GTP 7, 8-8, 9-Dihydrolase (r0777), EC 3.5.4.16
   2,5-Diaminopyrimidine nucleoside triphosphate -> 2,5-Diamino-6-(5-triphosphoryl-3,4-trihydroxy-2-oxopentyl)- amino-4-oxopyrimidine  (cytoplasm)
   Genes: HK60_RS10975 or WP_020324369.1 or HK60_RS11160

29. 2-Amino-4-Hydroxy-6- (Erythro-1, 2, 3-Trihydroxypropyl) Dihydropteridine Triphosphate 7, 8-8, 9-Dihydrolase (r0708), EC 3.5.4.16
   7,8-dihydroneopterin 3-triphosphate(4-) + Water -> 2,5-Diamino-6-(5-triphosphoryl-3,4-trihydroxy-2-oxopentyl)- amino-4-oxopyrimidine  (cytoplasm)
   Genes: HK60_RS10975 or WP_020324369.1 or HK60_RS11160

Genes: WP_004150007.1, HK60_RS01440, 1284817.3.3261.peg, 1284817.3.265_21.peg, 1284817.3.811_22.peg, HK60_RS16100, WP_020806146.1, WP_002902516.1, 1284817.3.1554.peg, HK60_RS05035, WP_004179009.1, HK60_RS13380, WP_002888320.1, HK60_RS0128070, 1284817.3.2673_12.peg, 1284817.3.4953_11_19.peg, 1284817.3.2810_7.peg, HK60_RS15110, WP_002918371.1, WP_002898157.1, 1284817.3.2318.peg, HK60_RS14355, WP_004145656.1, HK60_RS02240, HK60_RS25990, WP_004144746.1, WP_004180022.1, HK60_RS12500, WP_004179976.1, WP_004151854.1, HK60_RS25465, WP_004180373.1, 1284817.3.3461.peg, WP_002882952.1, HK60_RS18495, HK60_RS08210, HK60_RS10975, WP_020324369.1, HK60_RS11160